Folate biosynthesis in Gardnerella vaginalis
Subsystem of 2702.467 (emmamglass/bacterialvaginosis_interactions), a genome-scale metabolic model of Gardnerella vaginalis. It holds 4 reactions and 1 gene.
The model file names no subsystems; reactions are grouped by the subsystem or pathway that their identifiers have in BiGG, VMH, KEGG or MetaCyc, so a group may be only a fragment of its pathway.
Identifiers like fmo:C4N19_01830 are KEGG genes, often of other species, which seem to stand in for this genome's matching genes.

reaction | equation | compartment | EC | gene rule | PMID
Gtp 8,9-Hydrolase | H2O + GTP → Formamidopyrimidine nucleoside triphosphate + H+ | cytosol | 3.5.4.16 | fmo:C4N19_01830 | -
Formamidopyrimidine Nucleoside Triphosphate Amidohydrolase | H2O + Formamidopyrimidine nucleoside triphosphate ⇌ 2,5-Diaminopyrimidine nucleoside triphosphate + Formate + H+ | cytosol | 3.5.4.16 | fmo:C4N19_01830 | -
2,5-Diaminopyrimidine Nucleoside Triphosphate Mutase | 2,5-Diaminopyrimidine nucleoside triphosphate ⇌ 2,5-Diamino-6-(5'-triphosphoryl-3',4'-trihydroxy-2'-oxopentyl)- amino-4-oxopyrimidine | cytosol | 3.5.4.16 | fmo:C4N19_01830 | -
2-Amino-4-Hydroxy-6-(Erythro-1,2,3-Trihydroxypropyl) Dihydropteridine Triphosphate Hydrolase | 2,5-Diamino-6-(5'-triphosphoryl-3',4'-trihydroxy-2'-oxopentyl)- amino-4-oxopyrimidine → 7,8-Dihydroneopterin 3'-triphosphate + H2O | cytosol | 3.5.4.16 | fmo:C4N19_01830 | -